GCA_010669225.1 (dienerlab/2026_strain_course): D-sorbitol degradation I
Organism: an organism or community that the file does not name
5 reactions and 1 gene.

1. D-Glucitol:NAD+ 2-oxidoreductase (rxn00634_c0), EC 1.1.1.14
   NAD + Sorbitol ⇌ H+ + NADH + D-Fructose  (cytosol)
   Genes: CP048627_1_755
   KEGG R00875; MetaNetX MNXR104283

2. ATP:D-fructose 6-phosphotransferase (rxn00547_c0), EC 2.7.1.1, 2.7.1.2
   ATP + D-Fructose → H+ + ADP + D-fructose-6-phosphate  (cytosol)
   KEGG R00760; MetaNetX MNXR106668

3. ATP:D-fructose 6-phosphotransferase (rxn15081_c0), EC 2.7.1.1, 2.7.1.2
   ATP + D-Fructose → H+ + ADP + 6-O-phosphonato-beta-D-fructofuranose  (cytosol)

4. L-iditol:NAD+ 2-oxidoreductase (rxn04943_c0), EC 1.1.1.14
   NAD + L-Iditol ⇌ H+ + NADH + L-Sorbose  (cytosol)
   Genes: CP048627_1_755
   KEGG R07145; MetaNetX MNXR110845

5. ATP:D-fructose 6-phosphotransferase (rxn15435_c0), EC 2.7.1.1, 2.7.1.2
   ATP + FRUCTOSE → H+ + ADP + 6-O-phosphonato-beta-D-fructofuranose  (cytosol)